Cardiolipin Biosynthesis CL(16:0/20:2(11Z,14Z)/22:5(4Z,7Z,10Z,13Z,16Z)/16:0) (SMP0207142)

Organism: Homo sapiens
Category: Metabolite Pathway / Metabolic

Description:
Cardiolipin (CL) is an important component of the inner mitochondrial membrane where it constitutes about 20% of the total lipid composition. It is essential for the optimal function of numerous enzymes that are involved in mitochondrial energy metabolism (Wikipedia). Cardiolipin biosynthesis occurs mainly in the mitochondria, but there also exists an alternative synthesis route for CDP-diacylglycerol that takes place in the endoplasmic reticulum. This second route may supplement this pathway. All membrane-localized enzymes are coloured dark green in the image. First, dihydroxyacetone phosphate (or glycerone phosphate) from glycolysis is used by the cytosolic enzyme glycerol-3-phosphate dehydrogenase [NAD(+)] to synthesize sn-glycerol 3-phosphate. Second, the mitochondrial outer membrane enzyme glycerol-3-phosphate acyltransferase esterifies an acyl-group to the sn-1 position of sn-glycerol 3-phosphate to form 1-acyl-sn-glycerol 3-phosphate (lysophosphatidic acid or LPA). Third, the enzyme 1-acyl-sn-glycerol-3-phosphate acyltransferase converts LPA into phosphatidic acid (PA or 1,2-diacyl-sn-glycerol 3-phosphate) by esterifying an acyl-group to the sn-2 position of the glycerol backbone. PA is then transferred to the inner mitochondrial membrane to continue cardiolipin synthesis. Fourth, magnesium-dependent phosphatidate cytidylyltransferase catalyzes the conversion of PA into CDP-diacylglycerol. Fifth, CDP-diacylglycerol--glycerol-3-phosphate 3-phosphatidyltransferase synthesizes phosphatidylglycerophosphate (PGP). Sixth, phosphatidylglycerophosphatase and protein-tyrosine phosphatase dephosphorylates PGP to form phosphatidylglycerol (PG). Last, cardiolipin synthase catalyzes the synthesis of cardiolipin by transferring a phosphatidyl group from a second CDP-diacylglycerol to PG. It requires a divalent metal cation cofactor.

Proteins:
Glycerol-3-phosphate dehydrogenase [NAD(+)], cytoplasmic (GPD1, P21695); 1-Acyl-sn-glycerol-3-phosphate acyltransferase epsilon (AGPAT5, Q9NUQ2); Phosphatidate cytidylyltransferase 2 (CDS2, O95674); CDP-diacylglycerol--glycerol-3-phosphate 3-phosphatidyltransferase, mitochondrial (PGS1, Q32NB8); Phosphatidylglycerophosphatase and protein-tyrosine phosphatase 1 (PTPMT1, Q8WUK0); Cardiolipin synthase (CRLS1, Q9UJA2); Glycerol-3-phosphate acyltransferase

Genes in the diagram:
GPAM

Metabolites:
CDP-DG(22:5(4Z,7Z,10Z,13Z,16Z)/16:0); Coenzyme A; Cytidine monophosphate; Cytidine triphosphate; Dihydroxyacetone phosphate; Eicosadienoyl-CoA; Glycerol 3-phosphate; Hydrogen Ion; LysoPA(16:0/0:0); NAD; NADH; PA(16:0/20:2(11Z,14Z)); PG(16:0/16:0); Phosphate; Pyrophosphate; Water

Reactions among these elements:
1. Dihydroxyacetone phosphate + NADH => Glycerol 3-phosphate + NAD; catalyst: Glycerol-3-phosphate dehydrogenase [NAD(+)], cytoplasmic (GPD1)
2. LysoPA(16:0/0:0) + Eicosadienoyl-CoA => Coenzyme A + PA(16:0/20:2(11Z,14Z)); catalyst: 1-Acyl-sn-glycerol-3-phosphate acyltransferase epsilon

References:
PMID 16678169, PMID 21173190, PMID 22409430, PMID 16460752, PMID 24549054, PMID 7772607, PMID 14702039, PMID 17974005